GCA_042849935.1 (dienerlab/2026_strain_course): D-galactarate degradation II
Organism: an organism or community that the file does not name
3 reactions and 7 genes.

1. galactarate hydro-lyase (5-dehydro-4-deoxy-D-glucarate-forming) (rxn03887_c0), EC 4.2.1.42
   D-Mucic acid => H2O + 5-Dehydro-4-deoxy-D-glucarate  (cytosol)
   Genes: BAABZL010000001_1_2228 or BAABZL010000001_1_2449 or BAABZL010000001_1_3380

2. 5-Dehydro-4-deoxy-D-glucarate hydro-lyase (decarboxylating) (rxn01634_c0), EC 4.2.1.41
   H+ + 5-Dehydro-4-deoxy-D-glucarate => H2O + CO2 + 2,5-Dioxopentanoate  (cytosol)

3. 2,5-dioxopentanoate:NADP+ 5-oxidoreductase (rxn00196_c0), EC 1.2.1.3
   H2O + NADP + 2,5-Dioxopentanoate <=> 2 H+ + NADPH + 2-Oxoglutarate  (cytosol)
   Genes: BAABZL010000001_1_3735 or BAABZL010000001_1_4025 or BAABZL010000001_1_5797 or BAABZL010000001_1_5798

Genes: BAABZL010000001_1_3735, BAABZL010000001_1_4025, BAABZL010000001_1_5797, BAABZL010000001_1_5798, BAABZL010000001_1_2228, BAABZL010000001_1_2449, BAABZL010000001_1_3380